v1 (niazchebuet/mazie_CH): Reactions with no subsystem (part 64 of 94)
Organism: Zea mays
2256 reactions and 3193 genes.

- Malonyl-[Acyl-Carrier Protein] + Cis-Delta13-Lacceroyl-Acps ⇌ CO2 + Holo-Acp-Synthases + Cis-Delta15-3-Oxo-Gheddoyl-Acps in the  Mesophyll cytosol. MR00811[d], encoded by LOC100280787 or LOC100279707 or LOC100280787 or LOC103638222 or LOC100280787 or LOC542018 or LOC100280787 or GRMZM2G111677 or LOC100280787 or LOC100286138 or LOC100280787 or LOC100286138 or LOC100280787 or LOC100383498 or LOC100280787 or LOC100285592 or LOC100280787 or AC233893.1_FGP003 or LOC100280787 or LOC103640425 or LOC100280787 or LOC100501899 or LOC100280787 or LOC100191621 or LOC100280787 or LOC100283134 or LOC100280787 or LOC100280304 or LOC100280787 or LOC100279917 or LOC100280787 or LOC100382314 or LOC100280787 or LOC100382638 or LOC100280787 or LOC103630762 or LOC100280787 or LOC100192519 or LOC100280787 or LOC100274137 or LOC100280787 or LOC100285225 or LOC100280787 or LOC100501504 or LOC100280787 or LOC100191738 or LOC100280787 or LOC100272813 or LOC100280787 or LOC100283095 or LOC100280787 or LOC100280714 or LOC100280787 or LOC100193451 or LOC100280787 or LOC100283031 or LOC100280787 or LOC100191595 or LOC100280787 or LOC103633519 or LOC100280787 or LOC100281769 or LOC100280787 or LOC100286157 or LOC100280787 or LOC100284244 or LOC100280787 or LOC100281789 or LOC100279707 or LOC103638222 or LOC100279707 or LOC542018 or LOC100279707 or GRMZM2G111677 or LOC100279707 or LOC100286138 or LOC100279707 or LOC100286138 or LOC100279707 or LOC100383498 or LOC100279707 or LOC100285592 or LOC100279707 or AC233893.1_FGP003 or LOC100279707 or LOC103640425 or LOC100279707 or LOC100501899 or LOC100279707 or LOC100191621 or LOC100279707 or LOC100283134 or LOC100279707 or LOC100280304 or LOC100279707 or LOC100279917 or LOC100279707 or LOC100382314 or LOC100279707 or LOC100382638 or LOC100279707 or LOC103630762 or LOC100279707 or LOC100192519 or LOC100279707 or LOC100274137 or LOC100279707 or LOC100285225 or LOC100279707 or LOC100501504 or LOC100279707 or LOC100191738 or LOC100279707 or LOC100272813 or LOC100279707 or LOC100283095 or LOC100279707 or LOC100280714 or LOC100279707 or LOC100193451 or LOC100279707 or LOC100283031 or LOC100279707 or LOC100191595 or LOC100279707 or LOC103633519 or LOC100279707 or LOC100281769 or LOC100279707 or LOC100286157 or LOC100279707 or LOC100284244 or LOC100279707 or LOC100281789 or LOC103638222 or LOC542018 or LOC103638222 or GRMZM2G111677 or LOC103638222 or LOC100286138 or LOC103638222 or LOC100286138 or LOC103638222 or LOC100383498 or LOC103638222 or LOC100285592 or LOC103638222 or AC233893.1_FGP003 or LOC103638222 or LOC103640425 or LOC103638222 or LOC100501899 or LOC103638222 or LOC100191621 or LOC103638222 or LOC100283134 or LOC103638222 or LOC100280304 or LOC103638222 or LOC100279917 or LOC103638222 or LOC100382314 or LOC103638222 or LOC100382638 or LOC103638222 or LOC103630762 or LOC103638222 or LOC100192519 or LOC103638222 or LOC100274137 or LOC103638222 or LOC100285225 or LOC103638222 or LOC100501504 or LOC103638222 or LOC100191738 or LOC103638222 or LOC100272813 or LOC103638222 or LOC100283095 or LOC103638222 or LOC100280714 or LOC103638222 or LOC100193451 or LOC103638222 or LOC100283031 or LOC103638222 or LOC100191595 or LOC103638222 or LOC103633519 or LOC103638222 or LOC100281769 or LOC103638222 or LOC100286157 or LOC103638222 or LOC100284244 or LOC103638222 or LOC100281789 or LOC542018 or GRMZM2G111677 or LOC542018 or LOC100286138 or LOC542018 or LOC100286138 or LOC542018 or LOC100383498 or LOC542018 or LOC100285592 or LOC542018 or AC233893.1_FGP003 or LOC542018 or LOC103640425 or LOC542018 or LOC100501899 or LOC542018 or LOC100191621 or LOC542018 or LOC100283134 or LOC542018 or LOC100280304 or LOC542018 or LOC100279917 or LOC542018 or LOC100382314 or LOC542018 or LOC100382638 or LOC542018 or LOC103630762 or LOC542018 or LOC100192519 or LOC542018 or LOC100274137 or LOC542018 or LOC100285225 or LOC542018 or LOC100501504 or LOC542018 or LOC100191738 or LOC542018 or LOC100272813 or LOC542018 or LOC100283095 or LOC542018 or LOC100280714 or LOC542018 or LOC100193451 or LOC542018 or LOC100283031 or LOC542018 or LOC100191595 or LOC542018 or LOC103633519 or LOC542018 or LOC100281769 or LOC542018 or LOC100286157 or LOC542018 or LOC100284244 or LOC542018 or LOC100281789 or GRMZM2G111677 or LOC100286138 or GRMZM2G111677 or LOC100286138 or GRMZM2G111677 or LOC100383498 or GRMZM2G111677 or LOC100285592 or GRMZM2G111677 or AC233893.1_FGP003 or GRMZM2G111677 or LOC103640425 or GRMZM2G111677 or LOC100501899 or GRMZM2G111677 or LOC100191621 or GRMZM2G111677 or LOC100283134 or GRMZM2G111677 or LOC100280304 or GRMZM2G111677 or LOC100279917 or GRMZM2G111677 or LOC100382314 or GRMZM2G111677 or LOC100382638 or GRMZM2G111677 or LOC103630762 or GRMZM2G111677 or LOC100192519 or GRMZM2G111677 or LOC100274137 or GRMZM2G111677 or LOC100285225 or GRMZM2G111677 or LOC100501504 or GRMZM2G111677 or LOC100191738 or GRMZM2G111677 or LOC100272813 or GRMZM2G111677 or LOC100283095 or GRMZM2G111677 or LOC100280714 or GRMZM2G111677 or LOC100193451 or GRMZM2G111677 or LOC100283031 or GRMZM2G111677 or LOC100191595 or GRMZM2G111677 or LOC103633519 or GRMZM2G111677 or LOC100281769 or GRMZM2G111677 or LOC100286157 or GRMZM2G111677 or LOC100284244 or GRMZM2G111677 or LOC100281789 or LOC100286138 or LOC100286138 or LOC100286138 or LOC100383498 or LOC100286138 or LOC100285592 or LOC100286138 or AC233893.1_FGP003 or LOC100286138 or LOC103640425 or LOC100286138 or LOC100501899 or LOC100286138 or LOC100191621 or LOC100286138 or LOC100283134 or LOC100286138 or LOC100280304 or LOC100286138 or LOC100279917 or LOC100286138 or LOC100382314 or LOC100286138 or LOC100382638 or LOC100286138 or LOC103630762 or LOC100286138 or LOC100192519 or LOC100286138 or LOC100274137 or LOC100286138 or LOC100285225 or LOC100286138 or LOC100501504 or LOC100286138 or LOC100191738 or LOC100286138 or LOC100272813 or LOC100286138 or LOC100283095 or LOC100286138 or LOC100280714 or LOC100286138 or LOC100193451 or LOC100286138 or LOC100283031 or LOC100286138 or LOC100191595 or LOC100286138 or LOC103633519 or LOC100286138 or LOC100281769 or LOC100286138 or LOC100286157 or LOC100286138 or LOC100284244 or LOC100286138 or LOC100281789 or LOC100286138 or LOC100383498 or LOC100286138 or LOC100285592 or LOC100286138 or AC233893.1_FGP003 or LOC100286138 or LOC103640425 or LOC100286138 or LOC100501899 or LOC100286138 or LOC100191621 or LOC100286138 or LOC100283134 or LOC100286138 or LOC100280304 or LOC100286138 or LOC100279917 or LOC100286138 or LOC100382314 or LOC100286138 or LOC100382638 or LOC100286138 or LOC103630762 or LOC100286138 or LOC100192519 or LOC100286138 or LOC100274137 or LOC100286138 or LOC100285225 or LOC100286138 or LOC100501504 or LOC100286138 or LOC100191738 or LOC100286138 or LOC100272813 or LOC100286138 or LOC100283095 or LOC100286138 or LOC100280714 or LOC100286138 or LOC100193451 or LOC100286138 or LOC100283031 or LOC100286138 or LOC100191595 or LOC100286138 or LOC103633519 or LOC100286138 or LOC100281769 or LOC100286138 or LOC100286157 or LOC100286138 or LOC100284244 or LOC100286138 or LOC100281789 or LOC100383498 or LOC100285592 or LOC100383498 or AC233893.1_FGP003 or LOC100383498 or LOC103640425 or LOC100383498 or LOC100501899 or LOC100383498 or LOC100191621 or LOC100383498 or LOC100283134 or LOC100383498 or LOC100280304 or LOC100383498 or LOC100279917 or LOC100383498 or LOC100382314 or LOC100383498 or LOC100382638 or LOC100383498 or LOC103630762 or LOC100383498 or LOC100192519 or LOC100383498 or LOC100274137 or LOC100383498 or LOC100285225 or LOC100383498 or LOC100501504 or LOC100383498 or LOC100191738 or LOC100383498 or LOC100272813 or LOC100383498 or LOC100283095 or LOC100383498 or LOC100280714 or LOC100383498 or LOC100193451 or LOC100383498 or LOC100283031 or LOC100383498 or LOC100191595 or LOC100383498 or LOC103633519 or LOC100383498 or LOC100281769 or LOC100383498 or LOC100286157 or LOC100383498 or LOC100284244 or LOC100383498 or LOC100281789 or LOC100285592 or AC233893.1_FGP003 or LOC100285592 or LOC103640425 or LOC100285592 or LOC100501899 or LOC100285592 or LOC100191621 or LOC100285592 or LOC100283134 or LOC100285592 or LOC100280304 or LOC100285592 or LOC100279917 or LOC100285592 or LOC100382314 or LOC100285592 or LOC100382638 or LOC100285592 or LOC103630762 or LOC100285592 or LOC100192519 or LOC100285592 or LOC100274137 or LOC100285592 or LOC100285225 or LOC100285592 or LOC100501504 or LOC100285592 or LOC100191738 or LOC100285592 or LOC100272813 or LOC100285592 or LOC100283095 or LOC100285592 or LOC100280714 or LOC100285592 or LOC100193451 or LOC100285592 or LOC100283031 or LOC100285592 or LOC100191595 or LOC100285592 or LOC103633519 or LOC100285592 or LOC100281769 or LOC100285592 or LOC100286157 or LOC100285592 or LOC100284244 or LOC100285592 or LOC100281789 or AC233893.1_FGP003 or LOC103640425 or AC233893.1_FGP003 or LOC100501899 or AC233893.1_FGP003 or LOC100191621 or AC233893.1_FGP003 or LOC100283134 or AC233893.1_FGP003 or LOC100280304 or AC233893.1_FGP003 or LOC100279917 or AC233893.1_FGP003 or LOC100382314 or AC233893.1_FGP003 or LOC100382638 or AC233893.1_FGP003 or LOC103630762 or AC233893.1_FGP003 or LOC100192519 or AC233893.1_FGP003 or LOC100274137 or AC233893.1_FGP003 or LOC100285225 or AC233893.1_FGP003 or LOC100501504 or AC233893.1_FGP003 or LOC100191738 or AC233893.1_FGP003 or LOC100272813 or AC233893.1_FGP003 or LOC100283095 or AC233893.1_FGP003 or LOC100280714 or AC233893.1_FGP003 or LOC100193451 or AC233893.1_FGP003 or LOC100283031 or AC233893.1_FGP003 or LOC100191595 or AC233893.1_FGP003 or LOC103633519 or AC233893.1_FGP003 or LOC100281769 or AC233893.1_FGP003 or LOC100286157 or AC233893.1_FGP003 or LOC100284244 or AC233893.1_FGP003 or LOC100281789 or LOC103640425 or LOC100501899 or LOC103640425 or LOC100191621 or LOC103640425 or LOC100283134 or LOC103640425 or LOC100280304 or LOC103640425 or LOC100279917 or LOC103640425 or LOC100382314 or LOC103640425 or LOC100382638 or LOC103640425 or LOC103630762 or LOC103640425 or LOC100192519 or LOC103640425 or LOC100274137 or LOC103640425 or LOC100285225 or LOC103640425 or LOC100501504 or LOC103640425 or LOC100191738 or LOC103640425 or LOC100272813 or LOC103640425 or LOC100283095 or LOC103640425 or LOC100280714 or LOC103640425 or LOC100193451 or LOC103640425 or LOC100283031 or LOC103640425 or LOC100191595 or LOC103640425 or LOC103633519 or LOC103640425 or LOC100281769 or LOC103640425 or LOC100286157 or LOC103640425 or LOC100284244 or LOC103640425 or LOC100281789 or LOC100501899 or LOC100191621 or LOC100501899 or LOC100283134 or LOC100501899 or LOC100280304 or LOC100501899 or LOC100279917 or LOC100501899 or LOC100382314 or LOC100501899 or LOC100382638 or LOC100501899 or LOC103630762 or LOC100501899 or LOC100192519 or LOC100501899 or LOC100274137 or LOC100501899 or LOC100285225 or LOC100501899 or LOC100501504 or LOC100501899 or LOC100191738 or LOC100501899 or LOC100272813 or LOC100501899 or LOC100283095 or LOC100501899 or LOC100280714 or LOC100501899 or LOC100193451 or LOC100501899 or LOC100283031 or LOC100501899 or LOC100191595 or LOC100501899 or LOC103633519 or LOC100501899 or LOC100281769 or LOC100501899 or LOC100286157 or LOC100501899 or LOC100284244 or LOC100501899 or LOC100281789 or LOC100191621 or LOC100283134 or LOC100191621 or LOC100280304 or LOC100191621 or LOC100279917 or LOC100191621 or LOC100382314 or LOC100191621 or LOC100382638 or LOC100191621 or LOC103630762 or LOC100191621 or LOC100192519 or LOC100191621 or LOC100274137 or LOC100191621 or LOC100285225 or LOC100191621 or LOC100501504 or LOC100191621 or LOC100191738 or LOC100191621 or LOC100272813 or LOC100191621 or LOC100283095 or LOC100191621 or LOC100280714 or LOC100191621 or LOC100193451 or LOC100191621 or LOC100283031 or LOC100191621 or LOC100191595 or LOC100191621 or LOC103633519 or LOC100191621 or LOC100281769 or LOC100191621 or LOC100286157 or LOC100191621 or LOC100284244 or LOC100191621 or LOC100281789 or LOC100283134 or LOC100280304 or LOC100283134 or LOC100279917 or LOC100283134 or LOC100382314 or LOC100283134 or LOC100382638 or LOC100283134 or LOC103630762 or LOC100283134 or LOC100192519 or LOC100283134 or LOC100274137 or LOC100283134 or LOC100285225 or LOC100283134 or LOC100501504 or LOC100283134 or LOC100191738 or LOC100283134 or LOC100272813 or LOC100283134 or LOC100283095 or LOC100283134 or LOC100280714 or LOC100283134 or LOC100193451 or LOC100283134 or LOC100283031 or LOC100283134 or LOC100191595 or LOC100283134 or LOC103633519 or LOC100283134 or LOC100281769 or LOC100283134 or LOC100286157 or LOC100283134 or LOC100284244 or LOC100283134 or LOC100281789 or LOC100280304 or LOC100279917 or LOC100280304 or LOC100382314 or LOC100280304 or LOC100382638 or LOC100280304 or LOC103630762 or LOC100280304 or LOC100192519 or LOC100280304 or LOC100274137 or LOC100280304 or LOC100285225 or LOC100280304 or LOC100501504 or LOC100280304 or LOC100191738 or LOC100280304 or LOC100272813 or LOC100280304 or LOC100283095 or LOC100280304 or LOC100280714 or LOC100280304 or LOC100193451 or LOC100280304 or LOC100283031 or LOC100280304 or LOC100191595 or LOC100280304 or LOC103633519 or LOC100280304 or LOC100281769 or LOC100280304 or LOC100286157 or LOC100280304 or LOC100284244 or LOC100280304 or LOC100281789 or LOC100279917 or LOC100382314 or LOC100279917 or LOC100382638 or LOC100279917 or LOC103630762 or LOC100279917 or LOC100192519 or LOC100279917 or LOC100274137 or LOC100279917 or LOC100285225 or LOC100279917 or LOC100501504 or LOC100279917 or LOC100191738 or LOC100279917 or LOC100272813 or LOC100279917 or LOC100283095 or LOC100279917 or LOC100280714 or LOC100279917 or LOC100193451 or LOC100279917 or LOC100283031 or LOC100279917 or LOC100191595 or LOC100279917 or LOC103633519 or LOC100279917 or LOC100281769 or LOC100279917 or LOC100286157 or LOC100279917 or LOC100284244 or LOC100279917 or LOC100281789 or LOC100382314 or LOC100382638 or LOC100382314 or LOC103630762 or LOC100382314 or LOC100192519 or LOC100382314 or LOC100274137 or LOC100382314 or LOC100285225 or LOC100382314 or LOC100501504 or LOC100382314 or LOC100191738 or LOC100382314 or LOC100272813 or LOC100382314 or LOC100283095 or LOC100382314 or LOC100280714 or LOC100382314 or LOC100193451 or LOC100382314 or LOC100283031 or LOC100382314 or LOC100191595 or LOC100382314 or LOC103633519 or LOC100382314 or LOC100281769 or LOC100382314 or LOC100286157 or LOC100382314 or LOC100284244 or LOC100382314 or LOC100281789 or LOC100382638 or LOC103630762 or LOC100382638 or LOC100192519 or LOC100382638 or LOC100274137 or LOC100382638 or LOC100285225 or LOC100382638 or LOC100501504 or LOC100382638 or LOC100191738 or LOC100382638 or LOC100272813 or LOC100382638 or LOC100283095 or LOC100382638 or LOC100280714 or LOC100382638 or LOC100193451 or LOC100382638 or LOC100283031 or LOC100382638 or LOC100191595 or LOC100382638 or LOC103633519 or LOC100382638 or LOC100281769 or LOC100382638 or LOC100286157 or LOC100382638 or LOC100284244 or LOC100382638 or LOC100281789 or LOC103630762 or LOC100192519 or LOC103630762 or LOC100274137 or LOC103630762 or LOC100285225 or LOC103630762 or LOC100501504 or LOC103630762 or LOC100191738 or LOC103630762 or LOC100272813 or LOC103630762 or LOC100283095 or LOC103630762 or LOC100280714 or LOC103630762 or LOC100193451 or LOC103630762 or LOC100283031 or LOC103630762 or LOC100191595 or LOC103630762 or LOC103633519 or LOC103630762 or LOC100281769 or LOC103630762 or LOC100286157 or LOC103630762 or LOC100284244 or LOC103630762 or LOC100281789 or LOC100192519 or LOC100274137 or LOC100192519 or LOC100285225 or LOC100192519 or LOC100501504 or LOC100192519 or LOC100191738 or LOC100192519 or LOC100272813 or LOC100192519 or LOC100283095 or LOC100192519 or LOC100280714 or LOC100192519 or LOC100193451 or LOC100192519 or LOC100283031 or LOC100192519 or LOC100191595 or LOC100192519 or LOC103633519 or LOC100192519 or LOC100281769 or LOC100192519 or LOC100286157 or LOC100192519 or LOC100284244 or LOC100192519 or LOC100281789 or LOC100274137 or LOC100285225 or LOC100274137 or LOC100501504 or LOC100274137 or LOC100191738 or LOC100274137 or LOC100272813 or LOC100274137 or LOC100283095 or LOC100274137 or LOC100280714 or LOC100274137 or LOC100193451 or LOC100274137 or LOC100283031 or LOC100274137 or LOC100191595 or LOC100274137 or LOC103633519 or LOC100274137 or LOC100281769 or LOC100274137 or LOC100286157 or LOC100274137 or LOC100284244 or LOC100274137 or LOC100281789 or LOC100285225 or LOC100501504 or LOC100285225 or LOC100191738 or LOC100285225 or LOC100272813 or LOC100285225 or LOC100283095 or LOC100285225 or LOC100280714 or LOC100285225 or LOC100193451 or LOC100285225 or LOC100283031 or LOC100285225 or LOC100191595 or LOC100285225 or LOC103633519 or LOC100285225 or LOC100281769 or LOC100285225 or LOC100286157 or LOC100285225 or LOC100284244 or LOC100285225 or LOC100281789 or LOC100501504 or LOC100191738 or LOC100501504 or LOC100272813 or LOC100501504 or LOC100283095 or LOC100501504 or LOC100280714 or LOC100501504 or LOC100193451 or LOC100501504 or LOC100283031 or LOC100501504 or LOC100191595 or LOC100501504 or LOC103633519 or LOC100501504 or LOC100281769 or LOC100501504 or LOC100286157 or LOC100501504 or LOC100284244 or LOC100501504 or LOC100281789 or LOC100191738 or LOC100272813 or LOC100191738 or LOC100283095 or LOC100191738 or LOC100280714 or LOC100191738 or LOC100193451 or LOC100191738 or LOC100283031 or LOC100191738 or LOC100191595 or LOC100191738 or LOC103633519 or LOC100191738 or LOC100281769 or LOC100191738 or LOC100286157 or LOC100191738 or LOC100284244 or LOC100191738 or LOC100281789 or LOC100272813 or LOC100283095 or LOC100272813 or LOC100280714 or LOC100272813 or LOC100193451 or LOC100272813 or LOC100283031 or LOC100272813 or LOC100191595 or LOC100272813 or LOC103633519 or LOC100272813 or LOC100281769 or LOC100272813 or LOC100286157 or LOC100272813 or LOC100284244 or LOC100272813 or LOC100281789 or LOC100283095 or LOC100280714 or LOC100283095 or LOC100193451 or LOC100283095 or LOC100283031 or LOC100283095 or LOC100191595 or LOC100283095 or LOC103633519 or LOC100283095 or LOC100281769 or LOC100283095 or LOC100286157 or LOC100283095 or LOC100284244 or LOC100283095 or LOC100281789 or LOC100280714 or LOC100193451 or LOC100280714 or LOC100283031 or LOC100280714 or LOC100191595 or LOC100280714 or LOC103633519 or LOC100280714 or LOC100281769 or LOC100280714 or LOC100286157 or LOC100280714 or LOC100284244 or LOC100280714 or LOC100281789 or LOC100193451 or LOC100283031 or LOC100193451 or LOC100191595 or LOC100193451 or LOC103633519 or LOC100193451 or LOC100281769 or LOC100193451 or LOC100286157 or LOC100193451 or LOC100284244 or LOC100193451 or LOC100281789 or LOC100283031 or LOC100191595 or LOC100283031 or LOC103633519 or LOC100283031 or LOC100281769 or LOC100283031 or LOC100286157 or LOC100283031 or LOC100284244 or LOC100283031 or LOC100281789 or LOC100191595 or LOC103633519 or LOC100191595 or LOC100281769 or LOC100191595 or LOC100286157 or LOC100191595 or LOC100284244 or LOC100191595 or LOC100281789 or LOC103633519 or LOC100281769 or LOC103633519 or LOC100286157 or LOC103633519 or LOC100284244 or LOC103633519 or LOC100281789 or LOC100281769 or LOC100286157 or LOC100281769 or LOC100284244 or LOC100281769 or LOC100281789 or LOC100286157 or LOC100284244 or LOC100286157 or LOC100281789 or LOC100284244 or LOC100281789.
- NADPH + Cis-Delta15-3-Oxo-Gheddoyl-Acps ⇌ NADP + Cis-Delta15-3-Hydroxygheddoyl-Acps in the  Mesophyll cytosol. MR00814[d], encoded by LOC100273168 or LOC100272980 or LOC100273168 or LOC100272980 or LOC100273168 or LOC100274506 or LOC100273168 or LOC103646607 or LOC100272980 or LOC100272980 or LOC100272980 or LOC100274506 or LOC100272980 or LOC103646607 or LOC100272980 or LOC100274506 or LOC100272980 or LOC103646607 or LOC100274506 or LOC103646607.